Pathway: Metabolic pathways - Moraxella cuniculi (part 3 of 6)
KEGG pathway mcun01100
Organism: Moraxella cuniculi (Prokaryotes > Bacteria > other Gammaproteobacteria > Moraxella)
Projected from a reference pathway through KEGG orthologs, so not all of it need apply to this organism.

Phosphatidylethanolamine (PE) biosynthesis, PA => PS => PE (module M00093, complete in this genome)
Step 3: Phosphatidylserine <=> Phosphatidylethanolamine. Phosphatidylserine <=> Phosphatidylethanolamine + CO2 (R02055, EC 4.1.1.65). Catalysed by phosphatidylserine decarboxylase: psd (NCTC10297_00623).

Arginine biosynthesis, ornithine => arginine (module M00844, complete in this genome)
Step 1: Carbamoyl phosphate + L-Ornithine <=> L-Citrulline. Carbamoyl phosphate + L-Ornithine <=> Orthophosphate + L-Citrulline (R01398, EC 2.1.3.3). Catalysed by ornithine carbamoyltransferase: argF (NCTC10297_01442).
Step 2: L-Citrulline + L-Aspartate <=> N-(L-Arginino)succinate. ATP + L-Citrulline + L-Aspartate <=> AMP + Diphosphate + N-(L-Arginino)succinate (R01954, EC 6.3.4.5). Catalysed by argininosuccinate synthase: argG (NCTC10297_01043).
Step 3: N-(L-Arginino)succinate <=> L-Arginine + Fumarate. N-(L-Arginino)succinate <=> Fumarate + L-Arginine (R01086, EC 4.3.2.1). Catalysed by argininosuccinate lyase: argH (NCTC10297_00488).

Cysteine biosynthesis, serine => cysteine (module M00021, complete in this genome)
Step 1: L-Serine <=> O-Acetyl-L-serine. L-Serine + Acetyl-CoA <=> O-Acetyl-L-serine + CoA (R00586, EC 2.3.1.30). Catalysed by serine O-acetyltransferase: cysE (NCTC10297_01371).
Step 2: O-Acetyl-L-serine + Hydrogen sulfide <=> L-Cysteine. O-Acetyl-L-serine + Hydrogen sulfide <=> L-Cysteine + Acetate (R00897, EC 2.5.1.47). Catalysed by cysteine synthase: cysK (NCTC10297_00387).

Polyamine biosynthesis, arginine => ornithine => putrescine (module M00134, complete in this genome)
Step 1: L-Arginine <=> L-Ornithine. L-Arginine + H2O <=> L-Ornithine + Urea (R00551, EC 3.5.3.1). Catalysed by arginase: rocF (NCTC10297_00826).
Step 2: L-Ornithine <=> Putrescine. L-Ornithine <=> Putrescine + CO2 (R00670, EC 4.1.1.17). Catalysed by ornithine decarboxylase: ldc (NCTC10297_00496).

Glutathione biosynthesis, glutamate => glutathione (module M00118, complete in this genome)
Step 1: L-Glutamate <=> gamma-L-Glutamyl-L-cysteine. ATP + L-Glutamate + L-Cysteine <=> ADP + Orthophosphate + gamma-L-Glutamyl-L-cysteine (R00894, EC 6.3.2.2). Catalysed by glutamate---cysteine ligase: gshA (NCTC10297_00558).
Step 2: gamma-L-Glutamyl-L-cysteine <=> Glutathione. ATP + gamma-L-Glutamyl-L-cysteine + Glycine <=> ADP + Orthophosphate + Glutathione (R00497, EC 6.3.2.3). Catalysed by glutathione synthase: gshB (NCTC10297_00840).

Phosphate acetyltransferase-acetate kinase pathway, acetyl-CoA => acetate (module M00579, complete in this genome)
Step 1: Acetyl-CoA <=> Acetyl phosphate. Acetyl-CoA + Orthophosphate <=> CoA + Acetyl phosphate (R00230, EC 2.3.1.8). Catalysed by phosphate acetyltransferase: pta (NCTC10297_01972).
Step 2: Acetyl phosphate <=> Acetate. ATP + Acetate <=> ADP + Acetyl phosphate (R00315, EC 2.7.2.1). Catalysed by acetate kinase: ackA (NCTC10297_01973).

Proline degradation, proline => glutamate (module M00970, complete in this genome)
Step 1: L-Proline <=> (S)-1-Pyrroline-5-carboxylate. L-Proline + Quinone <=> (S)-1-Pyrroline-5-carboxylate + Hydroquinone (R01253, EC 1.5.5.2). Catalysed by RHH-type transcriptional regulator, proline utilization regulon repressor / proline dehydrogenase / delta 1-pyrroline-5-carboxylate dehydrogenase: putA (NCTC10297_01464).
Step 2: (S)-1-Pyrroline-5-carboxylate <=> L-Glutamate 5-semialdehyde. L-Glutamate 5-semialdehyde <=> (S)-1-Pyrroline-5-carboxylate + H2O (R03314). Non-enzymatic.
Step 3: L-Glutamate 5-semialdehyde <=> L-Glutamate. L-Glutamate 5-semialdehyde + NADP+ + H2O <=> L-Glutamate + NADPH + H+ (R13148, EC 1.2.1.88). Catalysed by RHH-type transcriptional regulator, proline utilization regulon repressor / proline dehydrogenase / delta 1-pyrroline-5-carboxylate dehydrogenase: putA.

beta-Oxidation (module M00087, partly present)
Step 1: Palmitoyl-CoA <=> trans-Hexadec-2-enoyl-CoA. Reaction R01279. No gene is listed for this step.
Step 2: trans-Hexadec-2-enoyl-CoA <=> (S)-3-Hydroxyhexadecanoyl-CoA. (S)-3-Hydroxyhexadecanoyl-CoA <=> trans-Hexadec-2-enoyl-CoA + H2O (R04738, EC 4.2.1.17). Catalysed by 3-hydroxyacyl-CoA dehydrogenase / enoyl-CoA hydratase / 3-hydroxybutyryl-CoA epimerase / enoyl-CoA isomerase: fadB (NCTC10297_00567).
Step 3: (S)-3-Hydroxyhexadecanoyl-CoA <=> 3-Oxopalmitoyl-CoA. (S)-3-Hydroxyhexadecanoyl-CoA + NAD+ <=> 3-Oxopalmitoyl-CoA + NADH + H+ (R04737, EC 1.1.1.35). Catalysed by 3-hydroxyacyl-CoA dehydrogenase / enoyl-CoA hydratase / 3-hydroxybutyryl-CoA epimerase / enoyl-CoA isomerase: fadB.
Step 4: 3-Oxopalmitoyl-CoA <=> Tetradecanoyl-CoA + Acetyl-CoA. Tetradecanoyl-CoA + Acetyl-CoA <=> CoA + 3-Oxopalmitoyl-CoA (R03991, EC 2.3.1.16). Catalysed by acetyl-CoA acyltransferase: fadA (NCTC10297_00568).
Step 5: Tetradecanoyl-CoA <=> trans-Tetradec-2-enoyl-CoA. Reaction R03990. No gene is listed for this step.
Step 6: trans-Tetradec-2-enoyl-CoA <=> (S)-3-Hydroxytetradecanoyl-CoA. (S)-3-Hydroxytetradecanoyl-CoA <=> trans-Tetradec-2-enoyl-CoA + H2O (R04740, EC 4.2.1.17). Catalysed by 3-hydroxyacyl-CoA dehydrogenase / enoyl-CoA hydratase / 3-hydroxybutyryl-CoA epimerase / enoyl-CoA isomerase: fadB.
Step 7: (S)-3-Hydroxytetradecanoyl-CoA <=> 3-Oxotetradecanoyl-CoA. (S)-3-Hydroxytetradecanoyl-CoA + NAD+ <=> 3-Oxotetradecanoyl-CoA + NADH (R04739, EC 1.1.1.35). Catalysed by 3-hydroxyacyl-CoA dehydrogenase / enoyl-CoA hydratase / 3-hydroxybutyryl-CoA epimerase / enoyl-CoA isomerase: fadB.
Step 8: 3-Oxotetradecanoyl-CoA <=> Lauroyl-CoA + Acetyl-CoA. Lauroyl-CoA + Acetyl-CoA <=> CoA + 3-Oxotetradecanoyl-CoA (R03858, EC 2.3.1.16). Catalysed by acetyl-CoA acyltransferase: fadA.
Step 9: Lauroyl-CoA <=> 2-trans-Dodecenoyl-CoA. Reaction R03857. No gene is listed for this step.
Step 10: 2-trans-Dodecenoyl-CoA <=> (S)-3-Hydroxydodecanoyl-CoA. (S)-3-Hydroxydodecanoyl-CoA <=> 2-trans-Dodecenoyl-CoA + H2O (R04170, EC 4.2.1.17). Catalysed by 3-hydroxyacyl-CoA dehydrogenase / enoyl-CoA hydratase / 3-hydroxybutyryl-CoA epimerase / enoyl-CoA isomerase: fadB.
Step 11: (S)-3-Hydroxydodecanoyl-CoA <=> 3-Oxododecanoyl-CoA. (S)-3-Hydroxydodecanoyl-CoA + NAD+ <=> 3-Oxododecanoyl-CoA + NADH + H+ (R04741, EC 1.1.1.35). Catalysed by 3-hydroxyacyl-CoA dehydrogenase / enoyl-CoA hydratase / 3-hydroxybutyryl-CoA epimerase / enoyl-CoA isomerase: fadB.
Step 12: 3-Oxododecanoyl-CoA <=> Decanoyl-CoA + Acetyl-CoA. Decanoyl-CoA + Acetyl-CoA <=> CoA + 3-Oxododecanoyl-CoA (R04742, EC 2.3.1.16). Catalysed by acetyl-CoA acyltransferase: fadA.
Step 13: Decanoyl-CoA <=> trans-Dec-2-enoyl-CoA. Reaction R04754. No gene is listed for this step.
Step 14: trans-Dec-2-enoyl-CoA <=> (S)-Hydroxydecanoyl-CoA. (S)-Hydroxydecanoyl-CoA <=> trans-Dec-2-enoyl-CoA + H2O (R04744, EC 4.2.1.17). Catalysed by 3-hydroxyacyl-CoA dehydrogenase / enoyl-CoA hydratase / 3-hydroxybutyryl-CoA epimerase / enoyl-CoA isomerase: fadB.
Step 15: (S)-Hydroxydecanoyl-CoA <=> 3-Oxodecanoyl-CoA. Reaction R04743. No gene is listed for this step.
Step 16: 3-Oxodecanoyl-CoA <=> Octanoyl-CoA + Acetyl-CoA. Octanoyl-CoA + Acetyl-CoA <=> CoA + 3-Oxodecanoyl-CoA (R03778, EC 2.3.1.16). Catalysed by acetyl-CoA acyltransferase: fadA.
Step 17: Octanoyl-CoA <=> trans-Oct-2-enoyl-CoA. Reaction R03777. No gene is listed for this step.
Step 18: trans-Oct-2-enoyl-CoA <=> (S)-3-Hydroxyoctanoyl-CoA. (S)-3-Hydroxyoctanoyl-CoA <=> trans-Oct-2-enoyl-CoA + H2O (R04746, EC 4.2.1.17). Catalysed by 3-hydroxyacyl-CoA dehydrogenase / enoyl-CoA hydratase / 3-hydroxybutyryl-CoA epimerase / enoyl-CoA isomerase: fadB.
Step 19: (S)-3-Hydroxyoctanoyl-CoA <=> 3-Oxooctanoyl-CoA. (S)-3-Hydroxyoctanoyl-CoA + NAD+ <=> 3-Oxooctanoyl-CoA + NADH + H+ (R04745, EC 1.1.1.35). Catalysed by 3-hydroxyacyl-CoA dehydrogenase / enoyl-CoA hydratase / 3-hydroxybutyryl-CoA epimerase / enoyl-CoA isomerase: fadB.
Step 20: 3-Oxooctanoyl-CoA <=> Hexanoyl-CoA + Acetyl-CoA. Hexanoyl-CoA + Acetyl-CoA <=> CoA + 3-Oxooctanoyl-CoA (R04747, EC 2.3.1.16). Catalysed by acetyl-CoA acyltransferase: fadA.
Step 21: Hexanoyl-CoA <=> trans-Hex-2-enoyl-CoA. Reaction R04751. No gene is listed for this step.
Step 22: trans-Hex-2-enoyl-CoA <=> (S)-Hydroxyhexanoyl-CoA. (S)-Hydroxyhexanoyl-CoA <=> trans-Hex-2-enoyl-CoA + H2O (R04749, EC 4.2.1.17). Catalysed by 3-hydroxyacyl-CoA dehydrogenase / enoyl-CoA hydratase / 3-hydroxybutyryl-CoA epimerase / enoyl-CoA isomerase: fadB.
Step 23: (S)-Hydroxyhexanoyl-CoA <=> 3-Oxohexanoyl-CoA. (S)-Hydroxyhexanoyl-CoA + NAD+ <=> 3-Oxohexanoyl-CoA + NADH + H+ (R04748, EC 1.1.1.35). Catalysed by 3-hydroxyacyl-CoA dehydrogenase / enoyl-CoA hydratase / 3-hydroxybutyryl-CoA epimerase / enoyl-CoA isomerase: fadB.
Step 24: 3-Oxohexanoyl-CoA <=> Butanoyl-CoA + Acetyl-CoA. Acetyl-CoA + Butanoyl-CoA <=> CoA + 3-Oxohexanoyl-CoA (R01177, EC 2.3.1.16, 2.3.1.9). Catalysed by acetyl-CoA C-acetyltransferase: fadI (NCTC10297_01997); acetyl-CoA acyltransferase: fadA.
Step 25: Butanoyl-CoA <=> Crotonoyl-CoA. Reaction R01175. No gene is listed for this step.
Step 26: Crotonoyl-CoA <=> (S)-3-Hydroxybutanoyl-CoA. (S)-3-Hydroxybutanoyl-CoA <=> Crotonoyl-CoA + H2O (R03026, EC 4.2.1.17). Catalysed by 3-hydroxyacyl-CoA dehydrogenase / enoyl-CoA hydratase / 3-hydroxybutyryl-CoA epimerase / enoyl-CoA isomerase: fadB.
Step 27: (S)-3-Hydroxybutanoyl-CoA <=> Acetoacetyl-CoA. (S)-3-Hydroxybutanoyl-CoA + NAD+ <=> Acetoacetyl-CoA + NADH + H+ (R01975, EC 1.1.1.35). Catalysed by 3-hydroxyacyl-CoA dehydrogenase / enoyl-CoA hydratase / 3-hydroxybutyryl-CoA epimerase / enoyl-CoA isomerase: fadB.
Step 28: Acetoacetyl-CoA <=> Acetyl-CoA. 2 Acetyl-CoA <=> CoA + Acetoacetyl-CoA (R00238, EC 2.3.1.16, 2.3.1.9). Catalysed by acetyl-CoA C-acetyltransferase: fadI; acetyl-CoA acyltransferase: fadA.

KDO2-lipid A biosynthesis, Raetz pathway, LpxL-LpxM type (module M00060, partly present)
Step 1: UDP-N-acetyl-alpha-D-glucosamine <=> UDP-3-O-(3-hydroxytetradecanoyl)-N-acetylglucosamine. (3R)-3-Hydroxytetradecanoyl-[acyl-carrier protein] + UDP-N-acetyl-alpha-D-glucosamine <=> Acyl-carrier protein + UDP-3-O-(3-hydroxytetradecanoyl)-N-acetylglucosamine (R04567, EC 2.3.1.129). Catalysed by UDP-N-acetylglucosamine acyltransferase: lpxA (NCTC10297_01096).
Step 2: UDP-3-O-(3-hydroxytetradecanoyl)-N-acetylglucosamine <=> UDP-3-O-(3-hydroxytetradecanoyl)-D-glucosamine. UDP-3-O-(3-hydroxytetradecanoyl)-N-acetylglucosamine + H2O <=> UDP-3-O-(3-hydroxytetradecanoyl)-D-glucosamine + Acetate (R04587, EC 3.5.1.108). Catalysed by UDP-3-O-[3-hydroxymyristoyl] N-acetylglucosamine deacetylase: lpxC (NCTC10297_00939).
Step 3: UDP-3-O-(3-hydroxytetradecanoyl)-D-glucosamine <=> UDP-2,3-bis(3-hydroxytetradecanoyl)glucosamine. UDP-3-O-(3-hydroxytetradecanoyl)-D-glucosamine + (3R)-3-Hydroxytetradecanoyl-[acyl-carrier protein] <=> UDP-2,3-bis(3-hydroxytetradecanoyl)glucosamine + Acyl-carrier protein (R04550, EC 2.3.1.191). Catalysed by UDP-3-O-[3-hydroxymyristoyl] glucosamine N-acyltransferase: lpxD (NCTC10297_01094).
Step 4: UDP-2,3-bis(3-hydroxytetradecanoyl)glucosamine <=> Lipid X. UDP-2,3-bis(3-hydroxytetradecanoyl)glucosamine + H2O <=> UMP + Lipid X (R04549, EC 3.6.1.54). Catalysed by UDP-2,3-diacylglucosamine hydrolase: lpxH (NCTC10297_01324).
Step 5: UDP-2,3-bis(3-hydroxytetradecanoyl)glucosamine + Lipid X <=> Lipid A disaccharide. UDP-2,3-bis(3-hydroxytetradecanoyl)glucosamine + Lipid X <=> UDP + Lipid A disaccharide (R04606, EC 2.4.1.182). Catalysed by lipid-A-disaccharide synthase: lpxB (NCTC10297_01600).
Step 6: Lipid A disaccharide <=> 2,3,2'3'-Tetrakis(3-hydroxytetradecanoyl)-D-glucosaminyl-1,6-beta-D-glucosamine 1,4'-bisphosphate. ATP + Lipid A disaccharide <=> ADP + 2,3,2'3'-Tetrakis(3-hydroxytetradecanoyl)-D-glucosaminyl-1,6-beta-D-glucosamine 1,4'-bisphosphate (R04657, EC 2.7.1.130). Catalysed by tetraacyldisaccharide 4'-kinase: lpxK (NCTC10297_01488).
Step 7: 2,3,2'3'-Tetrakis(3-hydroxytetradecanoyl)-D-glucosaminyl-1,6-beta-D-glucosamine 1,4'-bisphosphate <=> 3-Deoxy-D-manno-octulosonyl-lipid IV(A). 2,3,2'3'-Tetrakis(3-hydroxytetradecanoyl)-D-glucosaminyl-1,6-beta-D-glucosamine 1,4'-bisphosphate + CMP-3-deoxy-D-manno-octulosonate <=> 3-Deoxy-D-manno-octulosonyl-lipid IV(A) + CMP (R04658, EC 2.4.99.12). Catalysed by 3-deoxy-D-manno-octulosonic-acid transferase: waaA (NCTC10297_01006).
Step 8: 3-Deoxy-D-manno-octulosonyl-lipid IV(A) <=> KDO2-lipid IVA. 3-Deoxy-D-manno-octulosonyl-lipid IV(A) + CMP-3-deoxy-D-manno-octulosonate <=> KDO2-lipid IVA + CMP (R05074, EC 2.4.99.13). Catalysed by 3-deoxy-D-manno-octulosonic-acid transferase: waaA.
Step 9: KDO2-lipid IVA <=> Lauroyl-KDO2-lipid IV(A). Dodecanoyl-[acyl-carrier protein] + KDO2-lipid IVA <=> Lauroyl-KDO2-lipid IV(A) + Acyl-carrier protein (R05146, EC 2.3.1.241). Catalysed by Kdo2-lipid IVA lauroyltransferase/acyltransferase: htrB_1 (NCTC10297_01171), htrB_2 (NCTC10297_01448).
Step 10: Lauroyl-KDO2-lipid IV(A) <=> KDO2-lipid A. Reaction R05075. No gene is listed for this step.

Methionine biosynthesis, aspartate => homoserine => methionine (module M00017, partly present)
Step 1: L-Aspartate <=> 4-Phospho-L-aspartate. Reaction R00480 (lysC), as in step 1 of module M00016.
Step 2: 4-Phospho-L-aspartate <=> L-Aspartate 4-semialdehyde. Reaction R02291 (asd), as in step 2 of module M00016.
Step 3: L-Aspartate 4-semialdehyde <=> L-Homoserine. Reaction R01773 (hom), as in step 3 of module M00018. Alternatively: Reaction R01775 (hom), as in step 3 of module M00018.
Step 4: L-Homoserine <=> O-Succinyl-L-homoserine. Succinyl-CoA + L-Homoserine <=> CoA + O-Succinyl-L-homoserine (R01777, EC 2.3.1.46). Catalysed by homoserine O-acetyltransferase/O-succinyltransferase: metX (NCTC10297_01563).
Step 5: O-Succinyl-L-homoserine <=> L-Cystathionine. Reaction R03260. No gene is listed for this step.
Step 6: From the product of step 3: L-Homoserine <=> O-Phospho-L-homoserine. Reaction R01771 (thrB), as in step 4 of module M00018.
Step 7: O-Phospho-L-homoserine <=> L-Cystathionine. Reaction R13363. No gene is listed for this step.
Step 8: L-Cystathionine <=> L-Homocysteine. L-Cystathionine + H2O <=> L-Homocysteine + Ammonia + Pyruvate (R01286, EC 4.4.1.13). Catalysed by cysteine-S-conjugate beta-lyase: metC (NCTC10297_00419).
Step 9: L-Homocysteine <=> L-Methionine. 5-Methyltetrahydrofolate + L-Homocysteine <=> Tetrahydrofolate + L-Methionine (R00946, EC 2.1.1.13). Catalysed by 5-methyltetrahydrofolate--homocysteine methyltransferase: metH (NCTC10297_01669). Alternatively: 5-Methyltetrahydropteroyltri-L-glutamate + L-Homocysteine <=> Tetrahydropteroyltri-L-glutamate + L-Methionine (R04405, EC 2.1.1.14). Catalysed by 5-methyltetrahydropteroyltriglutamate--homocysteine methyltransferase: metE (NCTC10297_00011).

Pimeloyl-ACP biosynthesis, BioC-BioH pathway, malonyl-ACP => pimeloyl-ACP (module M00572, partly present)
Step 1: Malonyl-[acyl-carrier protein] <=> Malonyl-[acp] methyl ester. S-Adenosyl-L-methionine + Malonyl-[acyl-carrier protein] <=> S-Adenosyl-L-homocysteine + Malonyl-[acp] methyl ester (R09543, EC 2.1.1.197). Catalysed by malonyl-CoA O-methyltransferase: bioC (NCTC10297_00345).
Step 2: Malonyl-[acp] methyl ester <=> 3-Ketoglutaryl-[acp] methyl ester. Malonyl-[acp] methyl ester + Malonyl-[acyl-carrier protein] <=> 3-Ketoglutaryl-[acp] methyl ester + CO2 + Acyl-carrier protein (R10115, EC 2.3.1.179, 2.3.1.41). Catalysed by 3-oxoacyl-[acyl-carrier-protein] synthase I: fabB; 3-oxoacyl-[acyl-carrier-protein] synthase II: fabF.
Step 3: 3-Ketoglutaryl-[acp] methyl ester <=> 3-Hydroxyglutaryl-[acp] methyl ester. 3-Ketoglutaryl-[acp] methyl ester + NADPH + H+ <=> 3-Hydroxyglutaryl-[acp] methyl ester + NADP+ (R10116, EC 1.1.1.100). Catalysed by 3-oxoacyl-[acyl-carrier protein] reductase: fabG_1, fabG_3.
Step 4: 3-Hydroxyglutaryl-[acp] methyl ester <=> Enoylglutaryl-[acp] methyl ester. 3-Hydroxyglutaryl-[acp] methyl ester <=> Enoylglutaryl-[acp] methyl ester + H2O (R10117, EC 4.2.1.59). Catalysed by 3-hydroxyacyl-[acyl-carrier-protein] dehydratase: fabZ.
Step 5: Enoylglutaryl-[acp] methyl ester <=> Glutaryl-[acp] methyl ester. Enoylglutaryl-[acp] methyl ester + NADPH + H+ <=> Glutaryl-[acp] methyl ester + NADP+ (R10118, EC 1.3.1.10). Catalysed by enoyl-[acyl-carrier protein] reductase I: fabI.
Step 6: Glutaryl-[acp] methyl ester <=> 3-Ketopimeloyl-[acp] methyl ester. Glutaryl-[acp] methyl ester + Malonyl-[acyl-carrier protein] <=> 3-Ketopimeloyl-[acp] methyl ester + CO2 + Acyl-carrier protein (R10119, EC 2.3.1.179, 2.3.1.41). Catalysed by 3-oxoacyl-[acyl-carrier-protein] synthase I: fabB; 3-oxoacyl-[acyl-carrier-protein] synthase II: fabF.
Step 7: 3-Ketopimeloyl-[acp] methyl ester <=> 3-Hydroxypimeloyl-[acp] methyl ester. 3-Ketopimeloyl-[acp] methyl ester + NADPH + H+ <=> 3-Hydroxypimeloyl-[acp] methyl ester + NADP+ (R10120, EC 1.1.1.100). Catalysed by 3-oxoacyl-[acyl-carrier protein] reductase: fabG_1, fabG_3.
Step 8: 3-Hydroxypimeloyl-[acp] methyl ester <=> Enoylpimeloyl-[acp] methyl ester. 3-Hydroxypimeloyl-[acp] methyl ester <=> Enoylpimeloyl-[acp] methyl ester + H2O (R10121, EC 4.2.1.59). Catalysed by 3-hydroxyacyl-[acyl-carrier-protein] dehydratase: fabZ.
Step 9: Enoylpimeloyl-[acp] methyl ester <=> Pimeloyl-[acyl-carrier protein] methyl ester. Enoylpimeloyl-[acp] methyl ester + NADPH + H+ <=> Pimeloyl-[acyl-carrier protein] methyl ester + NADP+ (R10122, EC 1.3.1.10). Catalysed by enoyl-[acyl-carrier protein] reductase I: fabI.
Step 10: Pimeloyl-[acyl-carrier protein] methyl ester <=> Pimeloyl-[acyl-carrier protein]. Reaction R09725. No gene is listed for this step.

Riboflavin biosynthesis, plants and bacteria, GTP => riboflavin/FMN/FAD (module M00125, partly present)
Step 1: GTP <=> 2,5-Diamino-6-(5-phospho-D-ribosylamino)pyrimidin-4(3H)-one. GTP + 4 H2O <=> Formate + 2,5-Diamino-6-(5-phospho-D-ribosylamino)pyrimidin-4(3H)-one + 2 Orthophosphate (R00425, EC 3.5.4.25). Catalysed by GTP cyclohydrolase II: ribA (NCTC10297_00754); 3,4-dihydroxy 2-butanone 4-phosphate synthase / GTP cyclohydrolase II: ribBA (NCTC10297_00520).
Step 2: 2,5-Diamino-6-(5-phospho-D-ribosylamino)pyrimidin-4(3H)-one <=> 5-Amino-6-(5'-phosphoribosylamino)uracil. 2,5-Diamino-6-(5-phospho-D-ribosylamino)pyrimidin-4(3H)-one + H2O <=> 5-Amino-6-(5'-phosphoribosylamino)uracil + Ammonia (R03459, EC 3.5.4.26). Catalysed by diaminohydroxyphosphoribosylaminopyrimidine deaminase / 5-amino-6-(5-phosphoribosylamino)uracil reductase: ribD (NCTC10297_00511).
Step 3: 5-Amino-6-(5'-phosphoribosylamino)uracil <=> 5-Amino-6-(5'-phospho-D-ribitylamino)uracil. 5-Amino-6-(5'-phospho-D-ribitylamino)uracil + NADP+ <=> 5-Amino-6-(5'-phosphoribosylamino)uracil + NADPH + H+ (R03458, EC 1.1.1.193). Catalysed by diaminohydroxyphosphoribosylaminopyrimidine deaminase / 5-amino-6-(5-phosphoribosylamino)uracil reductase: ribD.
Step 4: 5-Amino-6-(5'-phospho-D-ribitylamino)uracil <=> 5-Amino-6-(1-D-ribitylamino)uracil. Reaction R07280. No gene is listed for this step.
Step 5: New starting compound: D-Ribulose 5-phosphate <=> L-3,4-Dihydroxybutan-2-one 4-phosphate. D-Ribulose 5-phosphate <=> L-3,4-Dihydroxybutan-2-one 4-phosphate + Formate (R07281, EC 4.1.99.12). Catalysed by 3,4-dihydroxy 2-butanone 4-phosphate synthase / GTP cyclohydrolase II: ribBA.
Step 6: 5-Amino-6-(1-D-ribitylamino)uracil + L-3,4-Dihydroxybutan-2-one 4-phosphate <=> 6,7-Dimethyl-8-(D-ribityl)lumazine. 5-Amino-6-(1-D-ribitylamino)uracil + L-3,4-Dihydroxybutan-2-one 4-phosphate <=> 6,7-Dimethyl-8-(D-ribityl)lumazine + 2 H2O + Orthophosphate (R04457, EC 2.5.1.78). Catalysed by 6,7-dimethyl-8-ribityllumazine synthase: ribH (NCTC10297_00352).
Step 7: 6,7-Dimethyl-8-(D-ribityl)lumazine <=> Riboflavin. 2 6,7-Dimethyl-8-(D-ribityl)lumazine <=> Riboflavin + 5-Amino-6-(1-D-ribitylamino)uracil (R00066, EC 2.5.1.9). Catalysed by riboflavin synthase: ribE (NCTC10297_00512).
Step 8: Riboflavin <=> FMN. ATP + Riboflavin <=> ADP + FMN (R00549, EC 2.7.1.26). Catalysed by riboflavin kinase / FMN adenylyltransferase: ribF (NCTC10297_00083).
Step 9: FMN <=> FAD. ATP + FMN <=> Diphosphate + FAD (R00161, EC 2.7.7.2). Catalysed by riboflavin kinase / FMN adenylyltransferase: ribF.

C5 isoprenoid biosynthesis, non-mevalonate pathway (module M00096, partly present)
Step 1: D-Glyceraldehyde 3-phosphate + Pyruvate <=> 1-Deoxy-D-xylulose 5-phosphate. Pyruvate + D-Glyceraldehyde 3-phosphate <=> 1-Deoxy-D-xylulose 5-phosphate + CO2 (R05636, EC 2.2.1.7). Catalysed by 1-deoxy-D-xylulose-5-phosphate synthase: dxs (NCTC10297_00755).
Step 2: 1-Deoxy-D-xylulose 5-phosphate <=> 2-C-Methyl-D-erythritol 4-phosphate. 2-C-Methyl-D-erythritol 4-phosphate + NADP+ <=> 1-Deoxy-D-xylulose 5-phosphate + NADPH + H+ (R05688, EC 1.1.1.267). Catalysed by 1-deoxy-D-xylulose-5-phosphate reductoisomerase: dxr (NCTC10297_01091).
Step 3: 2-C-Methyl-D-erythritol 4-phosphate <=> 4-(Cytidine 5'-diphospho)-2-C-methyl-D-erythritol. 2-C-Methyl-D-erythritol 4-phosphate + CTP <=> 4-(Cytidine 5'-diphospho)-2-C-methyl-D-erythritol + Diphosphate (R05633, EC 2.7.7.60). Catalysed by 2-C-methyl-D-erythritol 4-phosphate cytidylyltransferase: ispD (NCTC10297_01059).
Step 4: 4-(Cytidine 5'-diphospho)-2-C-methyl-D-erythritol <=> 2-Phospho-4-(cytidine 5'-diphospho)-2-C-methyl-D-erythritol. 4-(Cytidine 5'-diphospho)-2-C-methyl-D-erythritol + ATP <=> 2-Phospho-4-(cytidine 5'-diphospho)-2-C-methyl-D-erythritol + ADP (R05634, EC 2.7.1.148). Catalysed by 4-diphosphocytidyl-2-C-methyl-D-erythritol kinase: ispE (NCTC10297_00309).
Step 5: 2-Phospho-4-(cytidine 5'-diphospho)-2-C-methyl-D-erythritol <=> 2-C-Methyl-D-erythritol 2,4-cyclodiphosphate. 2-Phospho-4-(cytidine 5'-diphospho)-2-C-methyl-D-erythritol <=> 2-C-Methyl-D-erythritol 2,4-cyclodiphosphate + CMP (R05637, EC 4.6.1.12). Catalysed by 2-C-methyl-D-erythritol 2,4-cyclodiphosphate synthase: ispF (NCTC10297_01132).
Step 6: 2-C-Methyl-D-erythritol 2,4-cyclodiphosphate <=> 1-Hydroxy-2-methyl-2-butenyl 4-diphosphate. 2-C-Methyl-D-erythritol 2,4-cyclodiphosphate + 2 Reduced ferredoxin <=> 1-Hydroxy-2-methyl-2-butenyl 4-diphosphate + H2O + 2 Oxidized ferredoxin (R08689, EC 1.17.7.1). Catalysed by (E)-4-hydroxy-3-methylbut-2-enyl-diphosphate synthase: ispG (NCTC10297_01381). Alternatively: 1-Hydroxy-2-methyl-2-butenyl 4-diphosphate + H2O + Oxidized flavodoxin <=> 2-C-Methyl-D-erythritol 2,4-cyclodiphosphate + Reduced flavodoxin (R10859, EC 1.17.7.3). Catalysed by (E)-4-hydroxy-3-methylbut-2-enyl-diphosphate synthase: ispG.
Step 7: 1-Hydroxy-2-methyl-2-butenyl 4-diphosphate <=> Isopentenyl diphosphate. 1-Hydroxy-2-methyl-2-butenyl 4-diphosphate + 2 Reduced ferredoxin + 2 H+ <=> Isopentenyl diphosphate + 2 Oxidized ferredoxin + H2O (R05884, EC 1.17.7.4). Catalysed by 4-hydroxy-3-methylbut-2-en-1-yl diphosphate reductase: ispH (NCTC10297_00072).
Step 8: Isopentenyl diphosphate <=> Dimethylallyl diphosphate. Reaction R01123. No gene is listed for this step.

Pentose phosphate pathway (Pentose phosphate cycle) (module M00004, partly present)
Step 1: beta-D-Glucose 6-phosphate <=> D-Glucono-1,5-lactone 6-phosphate. Reaction R02736 or R10907. No gene is listed for this step.
Step 2: D-Glucono-1,5-lactone 6-phosphate <=> 6-Phospho-D-gluconate. Reaction R02035. No gene is listed for this step.
Step 3: 6-Phospho-D-gluconate <=> D-Ribulose 5-phosphate. Reaction R01528 or R10221. No gene is listed for this step.
Step 4: D-Ribulose 5-phosphate <=> D-Xylulose 5-phosphate. Reaction R01529 (rpe), as in step 4 of module M00007.
Step 5: From the product of step 3: D-Ribulose 5-phosphate <=> D-Ribose 5-phosphate. Reaction R01056 (rpiA), as in step 5 of module M00007.
Step 6: D-Ribose 5-phosphate + D-Xylulose 5-phosphate <=> Sedoheptulose 7-phosphate + D-Glyceraldehyde 3-phosphate. Reaction R01641 (tktA), as in step 3 of module M00007.
Step 7: Sedoheptulose 7-phosphate + D-Glyceraldehyde 3-phosphate <=> D-Erythrose 4-phosphate + D-Fructose 6-phosphate. Reaction R08575 (talB), as in step 2 of module M00007.
Step 8: D-Erythrose 4-phosphate + D-Xylulose 5-phosphate <=> D-Fructose 6-phosphate + D-Glyceraldehyde 3-phosphate. Reaction R01067 (tktA), as in step 1 of module M00007.
Step 9: D-Fructose 6-phosphate <=> alpha-D-Glucose 6-phosphate. alpha-D-Glucose 6-phosphate <=> D-Fructose 6-phosphate (R13199, EC 5.3.1.9). Catalysed by glucose-6-phosphate isomerase: pgi (NCTC10297_00360).
Step 10: alpha-D-Glucose 6-phosphate <=> beta-D-Glucose 6-phosphate (R02739, EC 5.3.1.9). Catalysed by glucose-6-phosphate isomerase: pgi.

Ubiquinone biosynthesis, prokaryotes, chorismate (+ polyprenyl-PP) => ubiquinol (module M00117, partly present)
Step 1: Chorismate <=> 4-Hydroxybenzoate. 4-Hydroxybenzoate + Pyruvate <=> Chorismate (R01302, EC 4.1.3.40). Catalysed by chorismate lyase: ubiC (NCTC10297_00216).
Step 2: 4-Hydroxybenzoate + all-trans-Polyprenyl diphosphate <=> 4-Hydroxy-3-polyprenylbenzoate. all-trans-Polyprenyl diphosphate + 4-Hydroxybenzoate <=> 4-Hydroxy-3-polyprenylbenzoate + Diphosphate (R05000, EC 2.5.1.39). Catalysed by 4-hydroxybenzoate polyprenyltransferase: ubiA (NCTC10297_01037).
Step 3: 4-Hydroxy-3-polyprenylbenzoate <=> 2-Polyprenylphenol. Reaction R04985. No gene is listed for this step.
Step 4: 2-Polyprenylphenol <=> 2-Polyprenyl-6-hydroxyphenol. 2-Polyprenylphenol + NADPH + H+ + Oxygen <=> 2-Polyprenyl-6-hydroxyphenol + NADP+ + H2O (R08768, EC 1.14.13.240). Catalysed by 2-polyprenylphenol 6-hydroxylase: ubiF (NCTC10297_01253).
Step 5: 2-Polyprenyl-6-hydroxyphenol <=> 2-Polyprenyl-6-methoxyphenol. 2-Polyprenyl-6-hydroxyphenol + S-Adenosyl-L-methionine <=> 2-Polyprenyl-6-methoxyphenol + S-Adenosyl-L-homocysteine (R08769, EC 2.1.1.222). Catalysed by 2-polyprenyl-6-hydroxyphenyl methylase / 3-demethylubiquinone-9 3-methyltransferase: ubiG (NCTC10297_00375).
Step 6: 2-Polyprenyl-6-methoxyphenol <=> 2-Methoxy-6-all-trans-polyprenyl-1,4-benzoquinol. 2-Polyprenyl-6-methoxyphenol + Oxygen <=> 2-Methoxy-6-all-trans-polyprenyl-1,4-benzoquinol + H2O (R12658, EC 1.14.13.-). Catalysed by 2-octaprenyl-6-methoxyphenol hydroxylase: ubiH_1 (NCTC10297_01815).
Step 7: 2-Methoxy-6-all-trans-polyprenyl-1,4-benzoquinol <=> 5-Methoxy-2-methyl-3-(all-trans-polyprenyl)benzene-1,4-diol. S-Adenosyl-L-methionine + 2-Methoxy-6-all-trans-polyprenyl-1,4-benzoquinol <=> S-Adenosyl-L-homocysteine + 5-Methoxy-2-methyl-3-(all-trans-polyprenyl)benzene-1,4-diol (R09737, EC 2.1.1.201). Catalysed by demethylmenaquinone methyltransferase / 2-methoxy-6-polyprenyl-1,4-benzoquinol methylase: ubiE (NCTC10297_01806).
Step 8: 5-Methoxy-2-methyl-3-(all-trans-polyprenyl)benzene-1,4-diol <=> 3-Demethylubiquinol. Reaction R12067. No gene is listed for this step.
Step 9: 3-Demethylubiquinol <=> Ubiquinol. S-Adenosyl-L-methionine + 3-Demethylubiquinol <=> S-Adenosyl-L-homocysteine + Ubiquinol (R12657, EC 2.1.1.64). Catalysed by 2-polyprenyl-6-hydroxyphenyl methylase / 3-demethylubiquinone-9 3-methyltransferase: ubiG.

Thiamine biosynthesis, prokaryotes, AIR (+ DXP/tyrosine) => TMP/TPP (module M00127, partly present)
Step 1: Sulfur-carrier protein <=> Adenylyl-[sulfur-carrier protein]. Reaction R07459. No gene is listed for this step.
Step 2: Adenylyl-[sulfur-carrier protein] <=> Thiocarboxy-[sulfur-carrier protein]. [Enzyme]-S-sulfanylcysteine + Adenylyl-[sulfur-carrier protein] + Reduced acceptor <=> AMP + Thiocarboxy-[sulfur-carrier protein] + [Enzyme]-cysteine + Acceptor (R07461, EC 2.8.1.4). Catalysed by tRNA uracil 4-sulfurtransferase: thiI (NCTC10297_01397).
Step 3: New starting compound: L-Tyrosine <=> Iminoglycine. Reaction R10246. No gene is listed for this step.
Step 4: 1-Deoxy-D-xylulose 5-phosphate + Iminoglycine + Thiocarboxy-[sulfur-carrier protein] <=> 2-[(2R,5Z)-2-Carboxy-4-methylthiazol-5(2H)-ylidene]ethyl phosphate. 1-Deoxy-D-xylulose 5-phosphate + Iminoglycine + Thiocarboxy-[sulfur-carrier protein] <=> 2-[(2R,5Z)-2-Carboxy-4-methylthiazol-5(2H)-ylidene]ethyl phosphate + Sulfur-carrier protein + 2 H2O (R10247, EC 2.8.1.10). Catalysed by thiazole synthase: thiG (NCTC10297_01901).
Step 5: 2-[(2R,5Z)-2-Carboxy-4-methylthiazol-5(2H)-ylidene]ethyl phosphate <=> 2-(2-Carboxy-4-methylthiazol-5-yl)ethyl phosphate. Reaction R09977. No gene is listed for this step.
Step 6: New starting compound: Aminoimidazole ribotide <=> 4-Amino-2-methyl-5-(phosphooxymethyl)pyrimidine. Aminoimidazole ribotide + S-Adenosyl-L-methionine <=> 4-Amino-2-methyl-5-(phosphooxymethyl)pyrimidine + 5'-Deoxyadenosine + L-Methionine + Formate + CO (R03472, EC 4.1.99.17). Catalysed by phosphomethylpyrimidine synthase: thiC (NCTC10297_00492).
Step 7: 4-Amino-2-methyl-5-(phosphooxymethyl)pyrimidine <=> 4-Amino-5-hydroxymethyl-2-methylpyrimidine diphosphate. ATP + 4-Amino-2-methyl-5-(phosphooxymethyl)pyrimidine <=> ADP + 4-Amino-5-hydroxymethyl-2-methylpyrimidine diphosphate (R04509, EC 2.7.4.7). Catalysed by hydroxymethylpyrimidine/phosphomethylpyrimidine kinase: thiD (NCTC10297_00203).
Step 8: 4-Amino-5-hydroxymethyl-2-methylpyrimidine diphosphate + 2-(2-Carboxy-4-methylthiazol-5-yl)ethyl phosphate <=> Thiamin monophosphate. 4-Amino-5-hydroxymethyl-2-methylpyrimidine diphosphate + 2-(2-Carboxy-4-methylthiazol-5-yl)ethyl phosphate <=> Thiamin monophosphate + Diphosphate + CO2 (R10712, EC 2.5.1.3). Catalysed by thiamine-phosphate pyrophosphorylase: thiE (NCTC10297_01404).
Step 9: Thiamin monophosphate <=> Thiamin diphosphate. ATP + Thiamin monophosphate <=> ADP + Thiamin diphosphate (R00617, EC 2.7.4.16). Catalysed by thiamine-monophosphate kinase: thiL (NCTC10297_00354).

De novo pyrimidine biosynthesis, glutamine (+ PRPP) => UMP (module M00051, partly present)
Step 1: L-Glutamine <=> Carbamoyl phosphate. 2 ATP + L-Glutamine + HCO3- + H2O <=> 2 ADP + Orthophosphate + L-Glutamate + Carbamoyl phosphate (R00575, EC 6.3.5.5). Catalysed by carbamoyl-phosphate synthase large subunit: carB (NCTC10297_01198); carbamoyl-phosphate synthase small subunit: carA (NCTC10297_01197).
Step 2: Carbamoyl phosphate <=> N-Carbamoyl-L-aspartate. Carbamoyl phosphate + L-Aspartate <=> Orthophosphate + N-Carbamoyl-L-aspartate (R01397, EC 2.1.3.2). Catalysed by aspartate carbamoyltransferase catalytic subunit: pyrB (NCTC10297_00918).
Step 3: N-Carbamoyl-L-aspartate <=> (S)-Dihydroorotate. (S)-Dihydroorotate + H2O <=> N-Carbamoyl-L-aspartate (R01993, EC 3.5.2.3). Catalysed by dihydroorotase: pyrC_1 (NCTC10297_00919), pyrC_2 (NCTC10297_01042).
Step 4: (S)-Dihydroorotate <=> Orotate. (S)-Dihydroorotate + Quinone <=> Orotate + Hydroquinone (R01868, EC 1.3.5.2). Catalysed by dihydroorotate dehydrogenase: pyrD (NCTC10297_01458).
Step 5: Orotate + 5-Phospho-alpha-D-ribose 1-diphosphate <=> Orotidine 5'-phosphate. Orotidine 5'-phosphate + Diphosphate <=> Orotate + 5-Phospho-alpha-D-ribose 1-diphosphate (R01870, EC 2.4.2.10). Catalysed by orotate phosphoribosyltransferase: pyrE (NCTC10297_00839).
Step 6: Orotidine 5'-phosphate <=> UMP. Orotidine 5'-phosphate <=> UMP + CO2 (R00965, EC 4.1.1.23). Catalysed by orotidine-5'-phosphate decarboxylase: pyrF (NCTC10297_01432).

Pyridoxal phosphate biosynthesis, erythrose-4P => pyridoxal-P (module M00124, partly present)
Step 1: D-Erythrose 4-phosphate <=> 4-Phospho-D-erythronate. Reaction R01825. No gene is listed for this step.
Step 2: 4-Phospho-D-erythronate <=> 2-Oxo-3-hydroxy-4-phosphobutanoate. 4-Phospho-D-erythronate + NAD+ <=> 2-Oxo-3-hydroxy-4-phosphobutanoate + NADH + H+ (R04210, EC 1.1.1.290). Catalysed by erythronate-4-phosphate dehydrogenase: pdxB (NCTC10297_00922).
Step 3: 2-Oxo-3-hydroxy-4-phosphobutanoate <=> O-Phospho-4-hydroxy-L-threonine. O-Phospho-4-hydroxy-L-threonine + 2-Oxoglutarate <=> 2-Oxo-3-hydroxy-4-phosphobutanoate + L-Glutamate (R05085, EC 2.6.1.52). Catalysed by phosphoserine aminotransferase: serC.
Step 4: O-Phospho-4-hydroxy-L-threonine <=> 2-Amino-3-oxo-4-phosphonooxybutyrate. O-Phospho-4-hydroxy-L-threonine + NAD+ <=> 2-Amino-3-oxo-4-phosphonooxybutyrate + NADH + H+ (R05681, EC 1.1.1.262). Catalysed by 4-hydroxythreonine-4-phosphate dehydrogenase: pdxA1 (NCTC10297_01528).
Step 5: 2-Amino-3-oxo-4-phosphonooxybutyrate <=> 3-Amino-2-oxopropyl phosphate. 2-Amino-3-oxo-4-phosphonooxybutyrate <=> 3-Amino-2-oxopropyl phosphate + CO2 (R07406, EC 1.1.1.262). Catalysed by 4-hydroxythreonine-4-phosphate dehydrogenase: pdxA1.
Step 6: 3-Amino-2-oxopropyl phosphate <=> Pyridoxine phosphate. 3-Amino-2-oxopropyl phosphate + 1-Deoxy-D-xylulose 5-phosphate <=> Pyridoxine phosphate + Orthophosphate + 2 H2O (R05838, EC 2.6.99.2). Catalysed by pyridoxine 5-phosphate synthase: pdxJ (NCTC10297_00764).
Step 7: Pyridoxine phosphate <=> Pyridoxal phosphate. Pyridoxine phosphate + Oxygen <=> Hydrogen peroxide + Pyridoxal phosphate (R00278, EC 1.4.3.5). Catalysed by pyridoxamine 5'-phosphate oxidase: pdxH (NCTC10297_01787).

Pantothenate biosynthesis, valine/L-aspartate => pantothenate (module M00119, partly present)
Step 1: L-Valine <=> 3-Methyl-2-oxobutanoic acid. Reaction R01214 (ilvE), as in step 5 of module M00019.
